Cardiolipin Biosynthesis CL(10:0/12:0/20:1(11Z)/20:1(11Z)) (PW003912)

Organism: Saccharomyces cerevisiae S288C
Source: YMDB

Proteins
Probable 1-acyl-sn-glycerol-3-phosphate acyltransferase (SLC1, YDL052C, P33333); Glycerol-3-phosphate O-acyltransferase 1 (GPT1, YBL011W, P32784); Glycerol-3-phosphate O-acyltransferase 2 (GPT2, YKR067W, P36148); Lysophospholipid acyltransferase (ALE1, YOR175C, Q08548); CDP-diacylglycerol--glycerol-3-phosphate 3-phosphatidyltransferase (PGS1, YCL004W, P25578); Phosphatidate cytidylyltransferase (CDS1, YBR029C, P38221); Cardiolipin synthase (CRD1, YDL142C, Q07560); Lipase 5 (TGL5, YOR081C, Q12043); Lipase 4 (TGL4, YKR089C, P36165); Phosphatidylglycerophosphatase GEP4, mitochondrial (GEP4, YHR100C, P38812); Taz1p (N1NWI7); Cld1p (N1P9W4); Mitochondrial distribution and morphology protein 35 (MDM35, YKL053C-A, O60200); Mitochondrial distribution and morphology protein 10 (MDM10, YAL010C, P18409); Maintenance of mitochondrial morphology protein 1 (MMM1, YLL006W, P41800); Mitochondrial distribution and morphology protein 34 (MDM34, YGL219C, P53083); Phosphatidate cytidylyltransferase, mitochondrial (TAM41, YGR046W, P53230); Protein UPS1, mitochondrial (UPS1, YLR193C, Q05776); Lysophosphatidic acid:oleoyl-CoA acyltransferase 1 (LOA1, YPR139C, Q06508); Mitochondrial distribution and morphology protein 12 (MDM12, YOL009C, Q92328)

Metabolites
Coenzyme A; Glycerol 3-phosphate; Pyrophosphate; LPA(16:0/0:0); Cytidine triphosphate; Palmityl-CoA; Dihydroxyacetone phosphate; Cytidine monophosphate; NADPH; NADP; hexadec-2-enoyl-CoA; palmitoyl-CoA; hydron; water; phosphate; PA(16:0/16:1(9Z)); CL(10:0/12:0/20:1(11Z)/20:1(11Z)); 1-MLCL(0:0/16:0/16:0/16:0); 2-MLCL(10:0/12:0/20:1(11Z)/0:0); CDP-DG(10:0/12:0); CDP-DG(20:1(11Z)/20:1(11Z)); PA(10:0/12:0); PGP(16:0/16:0); PG(16:0/16:0); Glycerone phosphate

Reactions of these enzymes among the pathway's metabolites
1. PA(10:0/12:0) + Hydrogen Ion + Cytidine triphosphate => Pyrophosphate + CDP-DG(10:0/12:0); enzyme: Phosphatidate cytidylyltransferase (CDS1), Phosphatidate cytidylyltransferase, mitochondrial (TAM41)
2. CDP-DG(10:0/12:0) + Glycerol 3-phosphate => PGP(16:0/16:0) + Hydrogen Ion + Cytidine monophosphate; enzyme: CDP-diacylglycerol--glycerol-3-phosphate 3-phosphatidyltransferase (PGS1)
3. PGP(16:0/16:0) + water => phosphate + PG(16:0/16:0); enzyme: Phosphatidylglycerophosphatase GEP4, mitochondrial (GEP4)
4. PG(16:0/16:0) + CDP-DG(20:1(11Z)/20:1(11Z)) => Cytidine monophosphate + Hydrogen Ion + CL(10:0/12:0/20:1(11Z)/20:1(11Z)); enzyme: Cardiolipin synthase (CRD1)
5. CL(10:0/12:0/20:1(11Z)/20:1(11Z)) => 1-MLCL(0:0/16:0/16:0/16:0); enzyme: Cld1p (N1P9W4)
6. 2-MLCL(10:0/12:0/20:1(11Z)/0:0) => CL(10:0/12:0/20:1(11Z)/20:1(11Z)); enzyme: Taz1p (N1NWI7)